One subsystem of SRR9205627.asm1 (Gibbons-Lab/2021_microbiome_course_data), a genome-scale metabolic model of an organism or community that the file does not name: 4 reactions and 7 genes.
The model file names no subsystems; reactions are grouped by the subsystem or pathway that their identifiers have in BiGG, VMH, KEGG or MetaCyc, so a group may be only a fragment of its pathway.

reaction | equation | compartment | EC | gene rule | PMID
Fatty acid biosynthesis (n-C14:1) | Dodecanoyl-ACP (n-C12:0ACP) + 2 H+ + Malonyl-[acyl-carrier protein] + Nicotinamide adenine dinucleotide phosphate - reduced => Acyl carrier protein + CO2 + H2O + Nicotinamide adenine dinucleotide phosphate + Cis-tetradec-7-enoyl-[acyl-carrier protein] (n-C14:1) | cytosol | - | (k141_22_133 and k141_39_149 and k141_41_442 and k141_92_61 and k141_93_13) or (k141_22_133 and k141_3_93 and k141_41_442 and k141_92_61 and k141_93_13) | -
B-ketoacyl synthetase (octadecanoate) | Acetyl-CoA + 23 H+ + 8 Malonyl CoA + 16 Nicotinamide adenine dinucleotide phosphate - reduced => 8 CO2 + 9 Coenzyme A + 7 H2O + 16 Nicotinamide adenine dinucleotide phosphate + Octadecanoate (n-C18:0) | cytosol | 2.3.1.41 | (k141_3_93 and k141_41_442 and k141_49_3 and k141_92_61) or (k141_22_133 and k141_3_93 and k141_41_442 and k141_49_3 and k141_92_61) | -
B-ketoacyl synthetase (n-C18:1) | Acetyl-CoA + 22 H+ + 8 Malonyl CoA + 15 Nicotinamide adenine dinucleotide phosphate - reduced => 8 CO2 + 9 Coenzyme A + 7 H2O + 15 Nicotinamide adenine dinucleotide phosphate + Octadecenoate (n-C18:1) | cytosol | - | (k141_3_93 and k141_41_442 and k141_49_3 and k141_92_61) or (k141_22_133 and k141_3_93 and k141_41_442 and k141_49_3 and k141_92_61) | -
B-ketoacyl synthetase (n-C16:1) | Acetyl-CoA + 19 H+ + 7 Malonyl CoA + 13 Nicotinamide adenine dinucleotide phosphate - reduced => 7 CO2 + 8 Coenzyme A + 6 H2O + Hexadecenoate (n-C16:1) + 13 Nicotinamide adenine dinucleotide phosphate | cytosol | - | (k141_3_93 and k141_41_442 and k141_49_3 and k141_92_61) or (k141_22_133 and k141_3_93 and k141_41_442 and k141_49_3 and k141_92_61) | -

Genes: k141_22_133, k141_39_149, k141_41_442, k141_92_61, k141_93_13, k141_3_93, k141_49_3

Subsystem: Fatty acid synthesis